Amino Acid Metabolism in an organism or community that the file does not name
Subsystem of SRR9274844.asm1 (Gibbons-Lab/2021_microbiome_course_data), a genome-scale metabolic model of an organism or community that the file does not name. It holds 63 reactions and 34 genes.
The model file names no subsystems; reactions are grouped by the subsystem or pathway that their identifiers have in BiGG, VMH, KEGG or MetaCyc, so a group may be only a fragment of its pathway.

1. 2-Acetolactate methylmutase (2ACLMM)
   (S)-2-Acetolactate -> 2-Oxo-3-hydroxyisovalerate  (cytosol)
   Genes: k141_369_18

2. (R)-2,3-Dihydroxy-3-methylbutanoate:NADP+ oxidoreductase (KARA4)
   (R)-2,3-Dihydroxy-3-methylbutanoate + NADP+ <-> 2-Oxo-3-hydroxyisovalerate + H+ + NADPH  (cytosol)
   Genes: k141_369_18

3. 2 methylbutanal dehydrogenase acid forming (2MBALDH)
   2 methylbutyraldehyde + H2O + NAD+ <-> 2 methyl butanoic acid + 2 H+ + NADH  (cytosol)

4. Acetolactate synthase (ACLS_b), EC 2.2.1.6
   (S)-2-Acetolactate + Thiamine diphosphate <-> Hydroxy ethyl Thiamin diphosphate + Pyruvate  (cytosol)
   Genes: k141_473_5

5. O3-Acetyl-L-serine acetate-lyase (adding hydrogen sulfide) (ACSERHS)
   O-Acetyl-L-serine + Reduced thioredoxin + Thiosulfate -> Acetate + L-Cysteine + Sulfite + Oxidized thioredoxin + H+  (cytosol)
   Genes: k141_1182_41

6. Aspartate transaminase (ASPTA4)
   2-Oxoglutarate + L-Cysteine -> L-Glutamate + Mercaptopyruvate  (cytosol)
   Genes: k141_1193_21

7. Aminopeptidase (AMPEP5)
   Ala L glu L + H2O <-> L-Alanine + L-Glutamate  (cytosol)
   Genes: k141_1269_9

8. L-alanine dehydrogenase (ALAD_L), EC 1.4.1.1
   L-Alanine + H2O + NAD+ -> H+ + NADH + Ammonium + Pyruvate  (cytosol)
   Genes: k141_162_32

9. Aminopeptidase (AMPEP12)
   Ala-Gln + H2O <-> L-Alanine + L-Glutamine  (cytosol)
   Genes: k141_1269_9

10. Aminopeptidase (AMPEP13)
   Ala L asp L + H2O <-> L-Alanine + L-Aspartate  (cytosol)
   Genes: k141_1269_9

11. Aminopeptidase (AMPEP14)
   H2O + H+ + Met L ala L C8H16N2O3S <-> L-Alanine + L-Methionine  (cytosol)
   Genes: k141_1269_9

12. Aminopeptidase (AMPEP2)
   Ala-L-Thr-L + H2O <-> L-Alanine + L-Threonine  (cytosol)
   Genes: k141_1269_9

13. Aminopeptidase (AMPEP4)
   L-alanylglycine + H2O <-> L-Alanine + Glycine  (cytosol)
   Genes: k141_1269_9

14. Aminopeptidase (AMPEP6)
   Ala-Leu + H2O <-> L-Alanine + L-Leucine  (cytosol)
   Genes: k141_1269_9

15. Aminopeptidase (AMPEP7)
   Ala-His + H2O <-> L-Alanine + L-Histidine  (cytosol)
   Genes: k141_1269_9

16. Gly-Leu aminopeptidase (GLYLEUAP)
   Gly-Leu + H2O <-> Glycine + L-Leucine + H+  (cytosol)
   Genes: k141_1269_9

17. Aminopeptidase (AMPEP1)
   Gly asn L + H2O <-> L-Asparagine + Glycine  (cytosol)
   Genes: k141_1269_9

18. Aminopeptidase (AMPEP10)
   Gly asp L + H2O <-> L-Aspartate + Glycine  (cytosol)
   Genes: k141_1269_9

19. Argininosuccinate synthase, reversible (ARGSS2)
   L-Aspartate + ATP + L-Citrulline -> AMP + N(omega)-(L-Arginino)succinate + Diphosphate + H+  (cytosol)
   Genes: k141_960_25

20. L-Aspartate 2-oxoglutarate aminotransferase (LASP2OA)
   L-Arogenate + Oxaloacetate <-> L-Aspartate + Prephenate + H+  (cytosol)
   Genes: k141_1491_53

21. Aminopeptidase (AMPEP3)
   Gly-Gln + H2O <-> L-Glutamine + Glycine  (cytosol)
   Genes: k141_1269_9

22. Carbamoyl-phosphate synthase (glutamine-hydrolysing) (CBPS_1)
   2 ATP + L-Glutamine + H2O + Bicarbonate -> 2 ADP + Carbamoyl phosphate + L-Glutamate + 2 H+ + Phosphate  (cytosol)
   Genes: k141_958_89 and k141_958_90

23. Ornithine carbamoyltransferase (OCBT_2)
   Carbamoyl phosphate + Ornithine <-> L-Citrulline + H+ + Phosphate  (cytosol)
   Genes: k141_1116_3

24. Aminopeptidase (AMPEP8)
   Gly glu L + H2O <-> L-Glutamate + Glycine  (cytosol)
   Genes: k141_1269_9

25. Aminopeptidase (AMPEP9)
   Gly-Met + H2O <-> Glycine + L-Methionine  (cytosol)
   Genes: k141_1269_9

26. Gly-Cys aminopeptidase (GLYCYSAP)
   Gly-Cys + H2O <-> L-Cysteine + Glycine + H+  (cytosol)
   Genes: k141_1269_9

27. Gly-Phe aminopeptidase (GLYPHEAP)
   Gly-Phe + H2O <-> Glycine + L-Phenylalanine + H+  (cytosol)
   Genes: k141_1269_9

28. Gly-Try aminopeptidase (GLYTYRAP)
   Gly-Tyr + H2O <-> Glycine + L-Tyrosine + H+  (cytosol)
   Genes: k141_1269_9

29. Pyridoxal-5-phosphate synthase (PLPS)
   Glyceraldehyde 3-phosphate + L-Glutamine + Alpha-D-Ribose 5-phosphate -> L-Glutamate + 3 H2O + H+ + Phosphate + Pyridoxal 5'-phosphate  (cytosol)
   Genes: k141_203_4 and k141_203_5

30. Pyridoxal-5-phosphate synthase (PLPS_1)
   Glyceraldehyde 3-phosphate + L-Glutamine + D-Ribulose 5-phosphate -> L-Glutamate + 3 H2O + H+ + Phosphate + Pyridoxal 5'-phosphate  (cytosol)
   Genes: k141_203_4 and k141_203_5

31. Phospho-threonine phosphatase (PTHRP)
   H2O + L-Threonine O-3-phosphate <-> Phosphate + L-Threonine  (cytosol)

32. Threonine phosphotransferase (STPT2)
   O-Phospho-L-serine + L-Threonine -> L-Serine + L-Threonine O-3-phosphate  (cytosol)
   Genes: k141_300_126

33. Aminopeptidase (AMPEP11)
   Gly pro L C7H12N2O3 + H2O -> Glycine + H+ + L-Proline  (cytosol)
   Genes: k141_1269_9

34. Proline oxidase (L-proline, NADP) (PRO1y), EC 1.5.1.2
   NADP+ + L-Proline -> 1-Pyrroline-5-carboxylate + 2 H+ + NADPH  (cytosol)
   Genes: k141_500_33

35. Aminopeptidase (AMPEP15)
   H2O + Proline-histidine-glutamine tripeptide -> L-Glutamate + L-Histidine + L-Proline  (cytosol)
   Genes: k141_1269_9

36. Aminopeptidase (AMPEP16)
   H2O + Lysine-glutamine-glycine tripeptide -> L-Glutamate + Glycine + L-Lysine  (cytosol)
   Genes: k141_1269_9

37. Aminopeptidase (AMPEP17)
   Glycine-glycine-glutamine tripeptide + H2O -> L-Glutamine + 2 Glycine  (cytosol)
   Genes: k141_1269_9

38. Aminopeptidase (AMPEP18)
   H2O + Serine-glutamine-glycine tripeptide -> L-Glutamate + Glycine + L-Serine  (cytosol)
   Genes: k141_1269_9

39. Aspartate-semialdehyde dehydrogenase (ASAD_1)
   4-Phospho-L-aspartate + NADPH + H+ <-> L-Aspartate 4-semialdehyde + NADP+ + Phosphate  (cytosol)
   Genes: k141_1491_16

40. Carboxyspermidine dehydrogenase (CSPMDDH), EC 1.5.1.43
   L-Aspartate 4-semialdehyde + H+ + NADPH + Putrescine -> Carboxyspermidine + H2O + NADP+  (cytosol)
   Genes: k141_783_211

41. Carboxynorspermidine decarboxylase (CSPMDDC), EC 4.1.1.96
   Carboxyspermidine + H+ -> CO2 + Spermidine  (cytosol)
   Genes: k141_66_29

42. Cystathionine gamma-lyase (CYSGL)
   O-Acetyl-L-serine + L-Homocysteine -> Acetate + L-Cystathionine + H+  (cytosol)
   Genes: k141_678_43

43. 3-deoxy-D-arabino-heptulosonate 7-phosphate synthetase (DDPA_1)
   D-Erythrose 4-phosphate + H2O + Phosphoenolpyruvate -> 2-Dehydro-3-deoxy-D-arabino-heptonate 7-phosphate + Phosphate  (cytosol)
   Genes: k141_1017_127

44. 3-dehydroquinate synthase (DHQS_2)
   2-Dehydro-3-deoxy-D-arabino-heptonate 7-phosphate -> 3-Dehydroquinate + Phosphate  (cytosol)
   Genes: k141_1017_75

45. Homocitrate synthase (HCITS)
   Acetyl-CoA + 2-Oxoglutarate + H2O + 2 H+ -> CoA + 2 Hydroxybutane 1 2 4 tricarboxylate C7H7O7  (cytosol)
   Genes: k141_1400_6 or k141_1653_36

46. Histidinol-phosphatase (HISTP_1)
   H2O + L-Histidinol phosphate -> L-Histidinol + Phosphate  (cytosol)
   Genes: k141_978_2

47. L-Histidinol NAD oxidoreductase (LHISO)
   L-Histidinol + NAD+ -> H+ + L-Histidinal + NADH  (cytosol)
   Genes: k141_379_73

48. L-Histidinal NAD oxidoreductase (LHIST)
   H2O + L-Histidinal + NAD+ -> 2 H+ + L-Histidine + NADH  (cytosol)
   Genes: k141_379_73

49. LL-diaminopimelate aminotransferase (LDAPAT), EC 2.6.1.83
   LL-2,6-Diaminoheptanedioate + 2-Oxoglutarate -> L-Glutamate + H2O + H+ + 2,3,4,5-Tetrahydrodipicolinate  (cytosol)
   Genes: k141_1156_167

50. 5-methyltetrahydropteroyltriglutamate methyltransferase (MHPGLUT2)
   S-Adenosyl-L-homocysteine + H+ + 5 Methyltetrahydropteroyltri L glutamate C25H36N8O12 <-> S-Adenosyl-L-methionine + Tetrahydropteroyltri L glutamate C24H34N8O12  (cytosol)
   Genes: k141_473_64

51. Phosphoribosyl-ATP pyrophosphatase (PRATPP_1)
   H2O + 1-(5-Phosphoribosyl)-ATP -> Diphosphate + 1-(5-Phosphoribosyl)-AMP + H+  (cytosol)
   Genes: k141_1156_12

52. 2 oxobutanoyl coa phosphotransacetylation (PTAILE)
   2-Methylbutanoyl-CoA + Phosphate -> 2 methylbutanoyl p + CoA  (cytosol)
   Genes: k141_107_60

53. 2 methylbutanoyl p acyl kinase (ACKILE)
   2 methylbutanoyl p + ADP -> 2 methyl butanoic acid + ATP  (cytosol)
   Genes: k141_1_10

54. Isovaleryl coa phosphotransacetylation (PTALEU)
   Isovaleryl-CoA + Phosphate -> CoA + Isovaleryl phosphate  (cytosol)
   Genes: k141_107_60

55. Isovaleryl p acyl kinase (ACKLEU)
   ADP + Isovaleryl phosphate -> 3 methylbutanoic acid + ATP  (cytosol)
   Genes: k141_1_10

56. Isobutyryl phosphotransacetylase (PTAVAL)
   Isobutyryl-CoA + Phosphate -> CoA + Isobutyryl phosphate  (cytosol)
   Genes: k141_107_60

57. Isobutyryl p acyl kinase (ACKVAL)
   ADP + Isobutyryl phosphate -> 2 methylpropanoic acid + ATP  (cytosol)
   Genes: k141_1_10

58. 2 methylpropanoic acid transport H symport (2MPAt6)
   2 methylpropanoic acid [cytosol] + H+ [cytosol] <-> 2 methylpropanoic acid [extracellular space] + H+ [extracellular space]

59. PUTA3, EC 1.2.1.88, 1.5.1.12
   L-Glutamate 5-semialdehyde + H2O + NAD+ -> L-Glutamate + 2 H+ + NADH  (cytosol)
   Genes: k141_1703_30 or k141_500_33

60. Shikimate kinase (SHKK_1)
   ATP + Shikimate -> ADP + Shikimate 5-phosphate + H+  (cytosol)
   Genes: k141_303_52

61. 3-phosphoshikimate 1-carboxyvinyltransferase (PSCVT_1)
   Phosphoenolpyruvate + Shikimate 5-phosphate <-> 5-O-(1-Carboxyvinyl)-3-phosphoshikimate + Phosphate  (cytosol)
   Genes: k141_1017_76

62. Chorismate synthase (CHORS_1)
   5-O-(1-Carboxyvinyl)-3-phosphoshikimate -> Chorismate + Phosphate  (cytosol)
   Genes: k141_1017_74

63. Phosphoserine:homoserine phosphotransferase (STPT1)
   L-Homoserine + O-Phospho-L-serine -> O-Phospho-L-homoserine + L-Serine  (cytosol)
   Genes: k141_300_126

Genes: k141_369_18, k141_1_10, k141_473_5, k141_1182_41, k141_162_32, k141_1269_9, k141_960_25, k141_1491_16, k141_1193_21, k141_958_89, k141_958_90, k141_1017_74, k141_66_29, k141_783_211, k141_678_43, k141_1017_127, k141_1017_75, k141_1400_6, k141_1653_36, k141_978_2, k141_1491_53, k141_1156_167, k141_379_73, k141_473_64, k141_1116_3, k141_203_4, k141_203_5, k141_1156_12, k141_500_33, k141_1017_76, k141_107_60, k141_1703_30, k141_303_52, k141_300_126